Glycolysis / Gluconeogenesis in Prevotella nigrescens
Subsystem of 28133.90 (emmamglass/Bacterial_Pathogens_GENRE_Database), a genome-scale metabolic model of Prevotella nigrescens. It holds 19 reactions and 23 genes.
The model file names no subsystems; reactions are grouped by the subsystem or pathway that their identifiers have in BiGG, VMH, KEGG or MetaCyc, so a group may be only a fragment of its pathway.
Identifiers like pit:PIN17_A1821 are KEGG genes, often of other species, which seem to stand in for this genome's matching genes.

- D-Glucose ⇌ beta-D-Glucose in the cytosol. Aldose 1-epimerase (EC 5.1.3.3), encoded by pit:PIN17_A1821.
- ATP + beta-D-Glucose ⇌ ADP + H+ + beta-D-Glucose 6-phosphate in the cytosol. Glucokinase (EC 2.7.1.1, 2.7.1.2), encoded by myl:C3E77_01360 or pit:PIN17_A1688.
- D-glucose-6-phosphate ⇌ beta-D-Glucose 6-phosphate in the cytosol. Glucose-6-Phosphate Isomerase (EC 5.1.3.15, 5.3.1.9), encoded by pit:PIN17_A1112.
- beta-D-Glucose 6-phosphate ⇌ D-fructose-6-phosphate in the cytosol. Glucose-6-Phosphate Isomerase (EC 5.3.1.9), encoded by pit:PIN17_A1112.
- Glucose-1-phosphate ⇌ D-glucose-6-phosphate in the cytosol. Phosphoglucomutase (EC 5.4.2.2, 5.4.2.5), encoded by salx:SALLE_v1c03860 or pit:PIN17_0340.
- 3-Phosphoglycerate ⇌ 2-Phospho-D-glycerate in the cytosol. 2-Phospho-D-glycerate 2,3-phosphomutase (EC 5.4.2.1, 5.4.2.11, 5.4.2.12), encoded by pit:PIN17_A0343 or pje:CRM71_12930.
- 2-Phospho-D-glycerate ⇌ H2O + Phosphoenolpyruvate in the cytosol. 14-3-2-protein (EC 4.2.1.11), encoded by pit:PIN17_A1797.
- ADP + Phosphoenolpyruvate + H+ ⇌ ATP + Pyruvate in the cytosol. ATP:pyruvate 2-O-phosphotransferase (EC 2.7.1.40), encoded by pit:PIN17_A1358.
- 2 Oxidizedferredoxin + CoA + Pyruvate ⇌ CO2 + 2 Reducedferredoxin + Acetyl-CoA + H+ in the cytosol. pyruvate synthase (EC 1.2.7.-, 1.2.7.1), encoded by pit:PIN17_A0728 or pit:PIN17_A1364 or pit:PIN17_A1365 or pit:PIN17_A0727 or peo:AS203_04280.
- ATP + Oxaloacetate ⇌ ADP + CO2 + Phosphoenolpyruvate in the cytosol. ATP:oxaloacetate carboxy-lyase (transphosphorylating) (EC 4.1.1.49), encoded by pdn:HMPREF9137_0477.
- ATP + 3-Phosphoglycerate ⇌ ADP + 1,3-Bisphospho-D-glycerate in the cytosol. 3-PGK (EC 2.7.2.3), encoded by pit:PIN17_A1072.
- Glyceraldehyde3-phosphate + NAD + Phosphate ⇌ 1,3-Bisphospho-D-glycerate + NADH + H+ in the cytosol. 3-phosphoglyceraldehyde dehydrogenase (EC 1.2.1.12, 1.2.1.59), encoded by pit:PIN17_A1294.
- Dihydrolipoamide-E + NAD ⇌ Enzyme N6-(lipoyl)lysine + NADH + H+ in the cytosol. Enzyme N6-(Dihydrolipoyl)Lysine:Nad+ Oxidoreductase; Dihydrolipoyl Dehydrogenase (EC 1.8.1.4), encoded by pit:PIN17_A1430.
- ATP + ALPHA-D-GLUCOSE ⇌ ADP + H+ + 6-O-phosphonato-alpha-D-glucopyranose in the cytosol. ATP:alpha-D-glucose 6-phosphotransferase (EC 2.7.1.1, 2.7.1.2), encoded by myl:C3E77_01360 or pit:PIN17_A1688.
- 6-O-phosphonato-alpha-D-glucopyranose ⇌ 6-O-phosphonato-beta-D-fructofuranose in the cytosol. RXN-6182 (EC 5.3.1.9), encoded by pit:PIN17_A1112.
- ATP + 6-O-phosphonato-beta-D-fructofuranose ⇌ ADP + H+ + 1,6-di-O-phosphonato-beta-D-fructofuranose in the cytosol. 6-phosphofructokinase (EC 2.7.1.11), encoded by pit:PIN17_A1726.
- H2O + 1,6-di-O-phosphonato-beta-D-fructofuranose ⇌ Phosphate + 6-O-phosphonato-beta-D-fructofuranose in the cytosol. D-fructose 1,6-diphosphatase (EC 3.1.3.11), encoded by pit:PIN17_A1494.
- 1,6-di-O-phosphonato-beta-D-fructofuranose ⇌ Glycerone-phosphate + Glyceraldehyde3-phosphate in the cytosol. 1,6-Diphosphofructose aldolase (EC 4.1.2.13), encoded by pit:PIN17_A1057.
- Glyceraldehyde3-phosphate ⇌ Glycerone-phosphate in the cytosol. Triosephosphate Isomerase (EC 5.3.1.1), encoded by peo:AS203_08950.